A KEGG organism pathway
Organism: Streptococcus pyogenes HSC5 (serotype M14) (Prokaryotes > Bacteria > Bacilli > Streptococcus)
The steps and any description are KEGG's general ones. This genome's genes are matched to them by orthology.
Only part of this genome's gene assignments is listed here.

## Reaction sequence 1 (genes listed for only part of it)
Step 1: L-Glutamate => L-Glutamyl 5-phosphate. ATP + L-Glutamate <=> ADP + L-Glutamyl 5-phosphate (R00239, EC 2.7.2.11). Catalysed by glutamate 5-kinase: L897_06870.
Step 2: L-Glutamyl 5-phosphate => L-Glutamate 5-semialdehyde. Reaction R03313.
Step 3: L-Glutamate 5-semialdehyde <=> (S)-1-Pyrroline-5-carboxylate. L-Glutamate 5-semialdehyde <=> (S)-1-Pyrroline-5-carboxylate + H2O (R03314). Non-enzymatic.
Step 4: (S)-1-Pyrroline-5-carboxylate <=> L-Proline. L-Proline + NADP+ <=> (S)-1-Pyrroline-5-carboxylate + NADPH + H+ (R01251, EC 1.5.1.2). Catalysed by pyrroline-5-carboxylate reductase: L897_00725.

## Further reactions
  (S)-1-Pyrroline-5-carboxylate <=> L-Proline. L-Proline + NAD+ <=> (S)-1-Pyrroline-5-carboxylate + NADH + H+ (R01248, EC 1.5.1.2). Catalysed by pyrroline-5-carboxylate reductase: L897_00725.
  4-Guanidinobutanamide => 4-Guanidinobutanoate. 4-Guanidinobutanamide + H2O <=> 4-Guanidinobutanoate + Ammonia (R03180, EC 3.5.1.4). Catalysed by amidase: L897_08485.
  L-1-Pyrroline-3-hydroxy-5-carboxylate => Hydroxyproline. Hydroxyproline + NAD+ <=> L-1-Pyrroline-3-hydroxy-5-carboxylate + NADH + H+ (R03291, EC 1.5.1.2). Catalysed by pyrroline-5-carboxylate reductase: L897_00725.
  L-1-Pyrroline-3-hydroxy-5-carboxylate => Hydroxyproline. Hydroxyproline + NADP+ <=> L-1-Pyrroline-3-hydroxy-5-carboxylate + NADPH + H+ (R03293, EC 1.5.1.2). Catalysed by pyrroline-5-carboxylate reductase: L897_00725.

This pathway is Arginine and proline metabolism - Streptococcus pyogenes HSC5 (serotype M14).
KEGG pathway spyh00330
Class: Metabolism > Amino acid metabolism
